A KEGG organism pathway
Organism: Sphingobium sp. TA15 (Prokaryotes > Bacteria > Alphaproteobacteria > Sphingobium)
Projected from a reference pathway through KEGG orthologs, so not all of it need apply to this organism.
Only part of this genome's gene assignments is listed here.

Genes
- Sj15T_28840: long-chain-fatty-acid--CoA ligase [K01897; EC 6.2.1.3]
- Sj15T_30590: AMP-dependent synthetase [K01897; EC 6.2.1.3]
- Sj15T_04030: hypothetical protein [K04565; EC 1.15.1.1]

This pathway is Peroxisome - Sphingobium sp. TA15.
KEGG pathway spta04146
Class: Cellular Processes > Transport and catabolism

Peroxisomes are essential organelles that play a key role in redox signalling and lipid homeostasis. They contribute to many crucial metabolic processes such as fatty acid oxidation, biosynthesis of ether lipids and free radical detoxification. The biogenesis of peroxisomes starts with the early peroxins PEX3, PEX16 and PEX19 and proceeds via several steps. The import of membrane proteins into peroxisomes needs PEX19 for recognition, targeting and insertion via docking at PEX3. Matrix proteins in the cytosol are recognized by peroxisomal targeting signals (PTS) and transported to the docking complex at the peroxisomal membrane. Peroxisomes' deficiencies lead to severe and often fatal inherited peroxisomal disorders (PD). PDs are usually classified in two groups. The first group is disorders of peroxisome biogenesis which include Zellweger syndrome, and the second group is single peroxisomal enzyme deficiencies.
